AGORA2 Streptococcus anginosus CCUG 39159: Bile acid metabolism
Organism: Streptococcus anginosus CCUG 39159
3 reactions and 6 genes.

1. 7alpha,12alpha-dihydroxy-3-oxochol-4-enoate hydro-lyase (DHOCEHL)
   7alpha,12alpha-Dihydroxy-3-oxochol-4-enoate <-> H2O + 12alpha-Hydroxy-3-oxochola-4,6-dienoate  (cytosol)
   Genes: eno

2. Glycodeoxycholate hydrolysis by bile salt hydrolase (EC 3.5.1.24) (GDCABSHe)
   Glycodeoxycholic Acid + H2O -> deoxycholic acid + Glycine + H+  (extracellular space)
   Genes: WP_003038184.1 or HMPREF1043_RS07795 or WP_003036040.1 or HMPREF1043_RS08985 or WP_003035004.1

3. Taurodeoxycholate hydrolysis by bile salt hydrolase (EC 3.5.1.24) (TDCABSHe)
   H2O + Taurodeoxycholic acid -> deoxycholic acid + Taurine  (extracellular space)
   Genes: WP_003038184.1 or WP_003035004.1 or HMPREF1043_RS08985 or HMPREF1043_RS07795 or WP_003036040.1

Genes: eno, WP_003038184.1, HMPREF1043_RS07795, WP_003036040.1, HMPREF1043_RS08985, WP_003035004.1